L-proline degradation I in Megasphaera sp. MJR8396C
Subsystem of 2775506928_genes (wtscott31/megasphaera-mjr8396c-gem), a genome-scale metabolic model of Megasphaera sp. MJR8396C. It holds 8 reactions and 3 genes.

1. L-Glutamate 5-semialdehyde:NAD+ oxidoreductase (rxn00183_c0), EC 1.2.1.88
   H2O + NAD + L-Glutamate5-semialdehyde => 2 H+ + L-Glutamate + NADH  (cytosol)
   Genes: 2776383028 or 2776383276

2. L-glutamate 5-semialdehyde dehydratase (spontaneous) (rxn02374_c0)
   L-Glutamate5-semialdehyde => H2O + H+ + 1-Pyrroline-5-carboxylate  (cytosol)

3. (S)-1-pyrroline-5-carboxylate:NAD+ oxidoreductase (rxn00503_c0), EC 1.2.1.88
   2 H2O + NAD + 1-Pyrroline-5-carboxylate => H+ + L-Glutamate + NADH  (cytosol)
   Genes: 2776383028 or 2776383276

4. (S)-1-pyrroline-5-carboxylate:NADP+ oxidoreductase (rxn00504_c0), EC 1.2.1.88
   2 H2O + NADP + 1-Pyrroline-5-carboxylate => H+ + L-Glutamate + NADPH  (cytosol)
   Genes: 2776383028 or 2776383276

5. L-1-Pyrroline-3-hydroxy-5-carboxylate:NAD+ oxidoreductase (rxn03071_c0), EC 1.2.1.88
   2 H2O + NAD + 3-Hydroxy-L-1-pyrroline-5-carboxylate <=> H+ + NADH + 4-Hydroxy-L-glutamate  (cytosol)
   Genes: 2776383028 or 2776383276

6. L-1-Pyrroline-3-hydroxy-5-carboxylate:NADP+ oxidoreductase (rxn03072_c0), EC 1.2.1.88
   2 H2O + NADP + 3-Hydroxy-L-1-pyrroline-5-carboxylate <=> H+ + NADPH + 4-Hydroxy-L-glutamate  (cytosol)
   Genes: 2776383028 or 2776383276

7. L-erythro-4-Hydroxyglutamate:NAD+ oxidoreductase (rxn03424_c0), EC 1.2.1.88
   2 H+ + NADH + 4-Hydroxy-L-glutamate <=> H2O + NAD + L-4-Hydroxyglutamatesemialdehyde  (cytosol)
   Genes: 2776383028 or 2776383276

8. proline oxidase (rxn13741_c0), EC 1.5.1.2
   L-Proline + Ubiquinone-8 => H+ + 1-Pyrroline-5-carboxylate + Ubiquinol-8  (cytosol)
   Genes: 2776381489